1496.3129.PATRIC.KEGGprot.bhi (csbl/cdifficile_diet_interactions): Lipoic acid metabolism
Organism: an organism or community that the file does not name
3 reactions and 4 genes.
The model file names no subsystems; reactions are grouped by the subsystem or pathway that their identifiers have in BiGG, VMH, KEGG or MetaCyc, so a group may be only a fragment of its pathway.
Gene identifiers with a prefix, such as cdf:CD630_16540, appear to be sequence matches in KEGG and can belong to other species.

reaction | equation | compartment | EC | gene rule | PMID
ATP:lipoate adenylyltransferase | (R)-Lipoic acid + ATP => PPi + Lipoyl-AMP | cytosol | 2.7.7.63 | cdf:CD630_16540 or cdf:CD630_00460 or cdf:CD630_07330 | -
rxn07585 | Lipoyl-AMP + Apoprotein <=> Protein N6-(lipoyl)lysine + AMP + 2 H+ | cytosol | 2.7.7.63 | cdf:CD630_16540 or cdf:CD630_00460 or cdf:CD630_07330 | -
octanoyl-[acp]:protein N6-octanoyltransferase | Apoprotein + Octanoyl-ACP <=> Protein N6-(octanoyl)lysine + H+ + ACP | cytosol | 2.3.1.181 | bdo:EL88_08185 | -